One subsystem of Path2Models BMID000000140620, a genome-scale metabolic model of Komagataella pastoris (strain GS115 / ATCC 20864): 1 reaction and 4 genes.
The model assigns no subsystems; reactions are grouped by the KEGG pathway of their KEGG reaction, so a group may be only a fragment of its pathway. Arrows are two-way because the pipeline did not curate directions.

- H(+) + beta-D-glucose 6-phosphate(2-) + ADP ⇌ ATP + D-glucopyranose in the intracellular. ATP:D-glucose 6-phosphotransferase (EC 2.7.1.1, 2.7.1.2), encoded by PAS_chr1_4_0447 or PAS_chr1_4_0561 or PAS_chr3_1192 or PAS_chr4_0624. KEGG R00299.

Genes: PAS_chr1_4_0447, PAS_chr1_4_0561, PAS_chr3_1192, PAS_chr4_0624

Subsystem: Butirosin and neomycin biosynthesis